AGORA2 Streptococcus pneumoniae GA07228: NAD metabolism
Organism: Streptococcus pneumoniae GA07228
11 reactions and 9 genes.

- ATP + NAD+ -> ADP + H+ + NADP+ in the cytosol. NAD Kinase (EC 2.7.1.23), encoded by SPAR13_RS08215.
- dTTP + NAD+ -> dTDP + H+ + NADP+ in the cytosol. NAD kinase (dTTP) (EC 2.7.1.23), encoded by SPAR13_RS08215.
- 2 H+ + 5-Phospho-alpha-D-ribose 1-diphosphate + quinolinate(2-) -> CO2 + Nicotinate D-ribonucleotide + Diphosphate in the cytosol. Nicotinate-Nucleotide Diphosphorylase (Carboxylating) (EC 2.4.2.19), encoded by 760754.3.1896.peg.
- ATP + H+ + Nicotinate D-ribonucleotide -> Deamino-NAD+ + Diphosphate in the cytosol. Nicotinate-Nucleotide Adenylyltransferase (EC 2.7.7.1, 2.7.7.18), encoded by 760754.3.1645_4.peg.
- ATP + Deamino-NAD+ + Ammonium -> AMP + H+ + NAD+ + Diphosphate in the cytosol. NAD synthase (nh3) (EC 6.3.1.5, 6.3.5.1), encoded by 760754.3.1326.peg.
- 5,6-Dimethylbenzimidazole + Nicotinate D-ribonucleotide -> N1-(5-Phospho-alpha-D-ribosyl)-5,6-dimethylbenzimidazole + H+ + Nicotinate in the cytosol. Nicotinate-nucleotide dimethylbenzimidazole phosphoribosyltransferase (EC 2.4.2.21), no gene assigned.
- H+ + Nicotinate + 5-Phospho-alpha-D-ribose 1-diphosphate -> Nicotinate D-ribonucleotide + Diphosphate in the cytosol. NAPRTase (EC 2.4.2.11), encoded by SPAR13_RS09470.
- H+ + Nicotinate + alpha-D-Ribose 1-phosphate <-> Nicotinate D-ribonucleoside + phosphate in the cytosol. nucleotide phosphatase (EC 2.4.2.1), encoded by SPAR13_RS06900 or SPAR13_RS06920.
- Hydrogen peroxide + H+ + NADH -> 2 H2O + NAD+ in the cytosol. NADH peroxidase, encoded by SPAR13_RS09700.
- phosphate + N-Ribosylnicotinamide <-> H+ + Nicotinamide + alpha-D-Ribose 1-phosphate in the cytosol. Purine-Nucleoside Phosphorylase (EC 2.4.2.-, 2.4.2.1), encoded by (SPAR13_RS06920 or SPAR13_RS06900) or SPAR13_RS06900.
- H2O + Nicotinamide -> Nicotinate + Ammonium in the cytosol. nicotinamidase (EC 3.5.1.19), encoded by SPAR13_RS10215.

Genes: SPAR13_RS08215, 760754.3.1326.peg, SPAR13_RS09470, SPAR13_RS10215, 760754.3.1645_4.peg, 760754.3.1896.peg, SPAR13_RS06900, SPAR13_RS06920, SPAR13_RS09700